Pathway: Sulfur cycle - Nocardioides marmotae
KEGG pathway nmar01320
Organism: Nocardioides marmotae (Prokaryotes > Bacteria > Actinomycetota > Nocardioides)
The steps and any description are KEGG's general ones. This genome's genes are matched to them by orthology.
Only part of this genome's gene assignments is listed here.
Class: Pathway map

[Reactions]
Sulfate => Adenylyl sulfate. ATP + Sulfate <=> Diphosphate + Adenylyl sulfate (R00529, EC 2.7.7.4). Catalysed by sulfate adenylyltransferase subunit 2: cysD (HPC71_18400).
Hydrogen sulfide => L-Cysteine. O-Acetyl-L-serine + Hydrogen sulfide <=> L-Cysteine + Acetate (R00897, EC 2.5.1.47). Catalysed by cysteine synthase: HPC71_12810.
